# Isoleucine Biosynthesis (SMP0398971, PW409874)

Organism: Roseomonas mucosa ATCC BAA-692
Category: Metabolite Pathway / Metabolic
Propagated by homology from SMP0000838

## Summary
Isoleucine biosynthesis begins with L-threonine from the threonine biosynthesis pathway. L-threonine interacts with threonine dehydratase biosynthetic releasing water, a hydrogen ion and (2Z)-2-aminobut-2-enoate. The latter is isomerized into a 2-iminobutanoate which interacts with water and a hydrogen ion spontaneously, resulting in the release of ammonium and 2-ketobutyric acid. 2-ketobutyric acid reacts with pyruvic acid and hydrogen ions through an acetohydroxybutanoate synthase / acetolactate synthase 2 resulting in carbon dioxide and (S)-2-Aceto-2-hydroxybutanoic acid. (S)-2-Aceto-2-hydroxybutanoic acid is reduced by an NADPH driven acetohydroxy acid isomeroreductase releasing NADP and acetohydroxy acid isomeroreductase. The latter compound is dehydrated by a dihydroxy acid dehydratase resulting in 3-methyl-2-oxovaleric acid. This compound reacts in a reversible reaction with L-glutamic acid through a Branched-chain-amino-acid aminotransferase resulting in oxoglutaric acid and L-isoleucine. L-isoleucine can also be transported into the cytoplasm through two different methods: a branched chain amino acid ABC transporter or a branched chain amino acid transporter BrnQy.